# 2-Acyl-sn-glycero-3-phosphoethanolamine (N-C14:0) metabolism (SMP0682884)

Organism: Xylella fastidiosa
Category: Metabolite Pathway / Metabolic
Propagated by homology from SMP0653515

## Description
The metabolism of 1-Acyl-sn-glycero-3-phosphoethanolamine compounds represents a tightly coordinated sequence of biosynthetic and degradative processes that connect lipid metabolism with central carbon pathways such as glycolysis. The pathway typically begins with the formation of glycerol 3-phosphate, generated through the NADPH-dependent reduction of dihydroxyacetone phosphate (DHAP) by glycerol-3-phosphate dehydrogenase, linking the lipid pathway to glycolytic intermediates. This glycerol 3-phosphate then serves as a foundational scaffold for phospholipid biosynthesis. In the first acylation step, glycerol-3-phosphate acyltransferase transfers an acyl group from a corresponding acyl-CoA (such as lauroyl-, myristoyl-, or palmitoyl-CoA) to the sn-1 position, producing a lysophosphatidic acid (LysoPA) species. A second acyl chain, typically unsaturated, is added at the sn-2 position by 1-acylglycerol-3-phosphate O-acyltransferase, forming a fully acylated phosphatidic acid (PA). This PA is then activated by CDP-diglyceride synthetase using cytidine triphosphate (CTP) to yield CDP-diacylglycerol (CDP-DG), a key intermediate in the biosynthesis of phospholipids. Through the action of phosphatidylserine synthase, L-serine is incorporated to form phosphatidylserine (PS), which is subsequently decarboxylated by phosphatidylserine decarboxylase to produce phosphatidylethanolamine (PE). This PE can then undergo N-acylation of its ethanolamine headgroup, catalyzed by phospholipase A1, which transfers an additional acyl group (often saturated) from an acyl-CoA to form 1-Acyl-sn-glycero-3-phosphoethanolamine (N-acyl-PE). At this point, the N-acyl-PE molecule may function as a membrane-associated signaling or structural lipid. However, it can also be routed back into central metabolism. Glycerophosphoryl diester phosphodiesterase hydrolyzes the compound to yield 1-acyl-sn-glycerol 3-phosphate, ethanolamine, and a proton. The liberated ethanolamine is further catabolized by ethanolamine ammonia-lyase, which converts it into acetaldehyde and ammonia. Acetaldehyde is then oxidized by acetaldehyde dehydrogenase in the presence of NAD⁺ and Coenzyme A to form acetyl-CoA, a core metabolic intermediate that feeds directly into the TCA cycle or glycolysis via the acetyl-CoA.